AGORA2 Staphylococcus aureus O11: Urea cycle
Organism: Staphylococcus aureus O11
6 reactions and 7 genes.

reaction | equation | compartment | EC | gene rule | PMID
ACGS: N-acetylglutamate synthase | Acetyl-CoA + L-glutamate -> N-acetyl-L-glutamate(2-) + CoA + H+ | cytosol | 2.3.1.1 | 948561.3.867_19_1.peg or 948561.3.867_19_1.peg | -
ACODAr: Acetylornithine deacetylase, reversible | N(2)-acetyl-L-ornithine + H2O <-> Acetate + Ornithine | cytosol | 3.5.1.14, 3.5.1.16 | 948561.3.308.peg or 948561.3.869_15.peg | -
OCBT: ornithine carbamoyltransferase | Carbamoyl phosphate + Ornithine <-> L-citrulline + H+ + phosphate | cytosol | 2.1.3.3 | 948561.3.1432_21.peg or 948561.3.4_21.peg | -
AGPR: N-acetyl-g-glutamyl-phosphate reductase | 2-acetamido-5-oxopentanoate + NADP+ + phosphate <-> N-acetyl-L-gamma-glutamyl phosphate(3-) + H+ + NADPH | cytosol | 1.2.1.38 | 948561.3.866_5.peg | -
ARGN: Arginase | L-arginine + H2O -> Ornithine + Urea | cytosol | 3.5.3.1 | SaO11_01969 | -
SPMS: Spermidine Synthase | S-Adenosylmethioninamine + Putrescine -> 5-Methylthioadenosine + H+ + Spermidine | cytosol | 2.5.1.16 | - | -

Genes: 948561.3.867_19_1.peg, 948561.3.308.peg, 948561.3.869_15.peg, 948561.3.866_5.peg, SaO11_01969, 948561.3.1432_21.peg, 948561.3.4_21.peg